Cell Envelope Biosynthesis in an organism or community that the file does not name
Subsystem of PP2016-00593DR3_Data3Model_Photoautotrophy (Apolinario8/UC_projeto), a genome-scale metabolic model of an organism or community that the file does not name. It holds 58 reactions and 15 genes.
The model file names no subsystems; reactions are grouped by the subsystem or pathway that their identifiers have in BiGG, VMH, KEGG or MetaCyc, so a group may be only a fragment of its pathway.

1. L-glutamine:D-fructose-6-phosphate isomerase (deaminating) (GF6PTA), EC 2.6.1.16
   beta-D-Fructose 6-phosphate + L-Glutamine => D-Glucosamine 6-phosphate + L-Glutamate  (cytoplasm)
   Genes: maker_Scaffold_176-augustus-gene-0.187

2. palmitoyl-CoA hydrolase (16:0) (FACOAE160), EC 3.1.2.2, 3.1.2.22
   H2O + Palmitoyl-CoA (n-C16:0CoA) => CoA + H+ + Hexadecanoate (n-C16:0)  (cytoplasm)
   Genes: (maker_Scaffold_1174-snap-gene-0.56) or (augustus_masked_Scaffold_1174-abinit-gene-0.2)

3. stearoyl-CoA hydrolase (FACOAE180), EC 3.1.2.2
   H2O + Stearoyl-CoA (n-C18:0CoA) => CoA + H+ + octadecanoate (n-C18:0)  (cytoplasm)
   Genes: (maker_Scaffold_1174-snap-gene-0.56) or (augustus_masked_Scaffold_1174-abinit-gene-0.2)

4. 3-oxoacyl-[acyl-carrier-protein] reductase (n-C4:0) (3OAR40), EC 1.1.1.100
   Acetoacetyl-ACP + H+ + NADPH <=> (R)-3-Hydroxybutanoyl-[acyl-carrier protein] + NADP+  (chloroplast)
   Genes: (maker_Scaffold_945-augustus-gene-0.41) or (maker_Scaffold_102-augustus-gene-0.32)

5. 3-hydroxyacyl-[acyl-carrier-protein] dehydratase (n-C4:0) (3HAD40), EC 4.2.1.58
   (R)-3-Hydroxybutanoyl-[acyl-carrier protein] <=> But-2-enoyl-[acyl-carrier protein] + H2O  (chloroplast)
   Genes: genemark_Scaffold_793-abinit-gene-0.10

6. enoyl-[acyl-carrier-protein] reductase (NADH) (n-C4:0) (EAR40x), EC 2.3.1.-
   But-2-enoyl-[acyl-carrier protein] + H+ + NADH => Butyryl-ACP (n-C4:0ACP) + NAD+  (chloroplast)
   Genes: maker_Scaffold_224-augustus-gene-0.64

7. 3-oxoacyl-[acyl-carrier-protein] synthase (n-C6:0) (3OAS60), EC 2.3.1.86
   Butyryl-ACP (n-C4:0ACP) + Malonyl-[acyl-carrier protein] => 3-Oxohexanoyl-[acyl-carrier protein] + acyl carrier protein + CO2  (chloroplast)
   Genes: (genemark_Scaffold_2003-abinit-gene-0.4) or (maker_Scaffold_805-augustus-gene-0.126) or (maker_Scaffold_3095-snap-gene-0.8)

8. 3-oxoacyl-[acyl-carrier-protein] reductase (n-C6:0) (3OAR60), EC 1.1.1.100, 2.3.1.-, 2.3.1.85
   3-Oxohexanoyl-[acyl-carrier protein] + H+ + NADPH <=> (R)-3-Hydroxyhexanoyl-[acyl-carrier protein] + NADP+  (chloroplast)
   Genes: (maker_Scaffold_945-augustus-gene-0.41) or (maker_Scaffold_102-augustus-gene-0.32)

9. 3-hydroxyacyl-[acyl-carrier-protein] dehydratase (n-C6:0) (3HAD60), EC 2.3.1.-, 2.3.1.85, 2.3.1.86
   (R)-3-Hydroxyhexanoyl-[acyl-carrier protein] <=> H2O + trans-Hex-2-enoyl-[acyl-carrier protein]  (chloroplast)
   Genes: genemark_Scaffold_793-abinit-gene-0.10

10. enoyl-[acyl-carrier-protein] reductase (NADH) (n-C6:0) (EAR60x), EC 2.3.1.-
   H+ + NADH + trans-Hex-2-enoyl-[acyl-carrier protein] => Hexanoyl-ACP (n-C6:0ACP) + NAD+  (chloroplast)
   Genes: maker_Scaffold_224-augustus-gene-0.64

11. 3-oxoacyl-[acyl-carrier-protein] synthase (n-C8:0) (3OAS80), EC 2.3.1.86
   Hexanoyl-ACP (n-C6:0ACP) + Malonyl-[acyl-carrier protein] => 3-Oxooctanoyl-[acyl-carrier protein] + acyl carrier protein + CO2  (chloroplast)
   Genes: (genemark_Scaffold_2003-abinit-gene-0.4) or (maker_Scaffold_805-augustus-gene-0.126) or (maker_Scaffold_3095-snap-gene-0.8)

12. 3-oxoacyl-[acyl-carrier-protein] reductase (n-C8:0) (3OAR80), EC 1.1.1.100, 2.3.1.-, 2.3.1.85
   3-Oxooctanoyl-[acyl-carrier protein] + H+ + NADPH <=> (R)-3-Hydroxyoctanoyl-[acyl-carrier protein] + NADP+  (chloroplast)
   Genes: (maker_Scaffold_945-augustus-gene-0.41) or (maker_Scaffold_102-augustus-gene-0.32)

13. 3-hydroxyacyl-[acyl-carrier-protein] dehydratase (n-C8:0) (3HAD80), EC 2.3.1.-, 2.3.1.85, 2.3.1.86
   (R)-3-Hydroxyoctanoyl-[acyl-carrier protein] <=> H2O + trans-Oct-2-enoyl-[acyl-carrier protein]  (chloroplast)
   Genes: genemark_Scaffold_793-abinit-gene-0.10

14. enoyl-[acyl-carrier-protein] reductase (NADH) (n-C8:0) (EAR80x), EC 2.3.1.-
   H+ + NADH + trans-Oct-2-enoyl-[acyl-carrier protein] => NAD+ + Octanoyl-ACP (n-C8:0ACP)  (chloroplast)
   Genes: maker_Scaffold_224-augustus-gene-0.64

15. 3-oxoacyl-[acyl-carrier-protein] synthase (n-C10:0) (3OAS100), EC 2.3.1.86
   Malonyl-[acyl-carrier protein] + Octanoyl-ACP (n-C8:0ACP) => 3-Oxodecanoyl-[acyl-carrier protein] + acyl carrier protein + CO2  (chloroplast)
   Genes: (genemark_Scaffold_2003-abinit-gene-0.4) or (maker_Scaffold_805-augustus-gene-0.126) or (maker_Scaffold_3095-snap-gene-0.8)

16. 3-oxoacyl-[acyl-carrier-protein] reductase (n-C10:0) (3OAR100), EC 1.1.1.100, 2.3.1.-, 2.3.1.85
   3-Oxodecanoyl-[acyl-carrier protein] + H+ + NADPH <=> (R)-3-Hydroxydecanoyl-[acyl-carrier protein] + NADP+  (chloroplast)
   Genes: (maker_Scaffold_945-augustus-gene-0.41) or (maker_Scaffold_102-augustus-gene-0.32)

17. 3-hydroxyacyl-[acyl-carrier-protein] dehydratase (n-C10:0) (3HAD100), EC 2.3.1.-, 2.3.1.85, 2.3.1.86
   (R)-3-Hydroxydecanoyl-[acyl-carrier protein] <=> H2O + trans-Dec-2-enoyl-[acyl-carrier protein]  (chloroplast)
   Genes: genemark_Scaffold_793-abinit-gene-0.10

18. enoyl-[acyl-carrier-protein] reductase (NADH) (n-C10:0) (EAR100x), EC 2.3.1.-
   H+ + NADH + trans-Dec-2-enoyl-[acyl-carrier protein] => Decanoyl-ACP (n-C10:0ACP) + NAD+  (chloroplast)
   Genes: maker_Scaffold_224-augustus-gene-0.64

19. 3-oxoacyl-[acyl-carrier-protein] synthase (n-C12:0) (3OAS120), EC 2.3.1.86
   Decanoyl-ACP (n-C10:0ACP) + Malonyl-[acyl-carrier protein] => 3-Oxododecanoyl-[acyl-carrier protein] + acyl carrier protein + CO2  (chloroplast)
   Genes: (genemark_Scaffold_2003-abinit-gene-0.4) or (maker_Scaffold_805-augustus-gene-0.126) or (maker_Scaffold_3095-snap-gene-0.8)

20. 3-oxoacyl-[acyl-carrier-protein] reductase (n-C12:0) (3OAR120), EC 1.1.1.100, 2.3.1.-, 2.3.1.85
   3-Oxododecanoyl-[acyl-carrier protein] + H+ + NADPH <=> (R)-3-Hydroxydodecanoyl-[acyl-carrier protein] + NADP+  (chloroplast)
   Genes: (maker_Scaffold_945-augustus-gene-0.41) or (maker_Scaffold_102-augustus-gene-0.32)

21. 3-hydroxyacyl-[acyl-carrier-protein] dehydratase (n-C12:0) (3HAD120), EC 2.3.1.-, 2.3.1.85, 2.3.1.86
   (R)-3-Hydroxydodecanoyl-[acyl-carrier protein] <=> H2O + trans-Dodec-2-enoyl-[acyl-carrier protein]  (chloroplast)
   Genes: genemark_Scaffold_793-abinit-gene-0.10

22. enoyl-[acyl-carrier-protein] reductase (NADH) (n-C12:0) (EAR120x), EC 2.3.1.-
   H+ + NADH + trans-Dodec-2-enoyl-[acyl-carrier protein] => Dodecanoyl-ACP (n-C12:0ACP) + NAD+  (chloroplast)
   Genes: maker_Scaffold_224-augustus-gene-0.64

23. 3-oxoacyl-[acyl-carrier-protein] synthase (n-C14:0) (3OAS140), EC 2.3.1.86
   Dodecanoyl-ACP (n-C12:0ACP) + Malonyl-[acyl-carrier protein] => 3-Oxotetradecanoyl-[acyl-carrier protein] + acyl carrier protein + CO2  (chloroplast)
   Genes: (genemark_Scaffold_2003-abinit-gene-0.4) or (maker_Scaffold_805-augustus-gene-0.126) or (maker_Scaffold_3095-snap-gene-0.8)

24. 3-oxoacyl-[acyl-carrier-protein] reductase (n-C14:0) (3OAR140), EC 1.1.1.100, 2.3.1.-, 2.3.1.85
   3-Oxotetradecanoyl-[acyl-carrier protein] + H+ + NADPH <=> (R)-3-Hydroxytetradecanoyl-[acyl-carrier protein] + NADP+  (chloroplast)
   Genes: (maker_Scaffold_945-augustus-gene-0.41) or (maker_Scaffold_102-augustus-gene-0.32)

25. 3-hydroxyacyl-[acyl-carrier-protein] dehydratase (n-C14:0) (3HAD140), EC 2.3.1.-, 2.3.1.85, 2.3.1.86
   (R)-3-Hydroxytetradecanoyl-[acyl-carrier protein] <=> H2O + trans-Tetradec-2-enoyl-[acyl-carrier protein]  (chloroplast)
   Genes: genemark_Scaffold_793-abinit-gene-0.10

26. enoyl-[acyl-carrier-protein] reductase (NADH) (n-C14:0) (EAR140x), EC 2.3.1.-
   H+ + NADH + trans-Tetradec-2-enoyl-[acyl-carrier protein] => Myristoyl-ACP (n-C14:0ACP) + NAD+  (chloroplast)
   Genes: maker_Scaffold_224-augustus-gene-0.64

27. 3-oxoacyl-[acyl-carrier-protein] synthase (n-C16:0) (3OAS160), EC 2.3.1.86
   Malonyl-[acyl-carrier protein] + Myristoyl-ACP (n-C14:0ACP) => 3-Oxohexadecanoyl-[acyl-carrier protein] + acyl carrier protein + CO2  (chloroplast)
   Genes: (genemark_Scaffold_2003-abinit-gene-0.4) or (maker_Scaffold_805-augustus-gene-0.126) or (maker_Scaffold_3095-snap-gene-0.8)

28. 3-oxoacyl-[acyl-carrier-protein] reductase (n-C16:0) (3OAR160), EC 1.1.1.100, 2.3.1.-, 2.3.1.85
   3-Oxohexadecanoyl-[acyl-carrier protein] + H+ + NADPH <=> R-3-hydroxypalmitoyl-[acyl-carrier protein] + NADP+  (chloroplast)
   Genes: (maker_Scaffold_945-augustus-gene-0.41) or (maker_Scaffold_102-augustus-gene-0.32)

29. 3-hydroxyacyl-[acyl-carrier-protein] dehydratase (n-C16:0) (3HAD160), EC 2.3.1.-, 2.3.1.85, 2.3.1.86
   R-3-hydroxypalmitoyl-[acyl-carrier protein] <=> H2O + trans-Hexadec-2-enoyl-[acyl-carrier protein]  (chloroplast)
   Genes: genemark_Scaffold_793-abinit-gene-0.10

30. enoyl-[acyl-carrier-protein] reductase (NADH) (n-C16:0) (EAR160x), EC 1.3.1.9
   H+ + NADH + trans-Hexadec-2-enoyl-[acyl-carrier protein] => NAD+ + Palmitoyl-ACP (n-C16:0ACP)  (chloroplast)
   Genes: maker_Scaffold_224-augustus-gene-0.64

31. 3-oxoacyl-[acyl-carrier-protein] synthase (n-C18:0) (3OAS180), EC 2.3.1.41
   Malonyl-[acyl-carrier protein] + Palmitoyl-ACP (n-C16:0ACP) => 3-Oxooctadecanoyl-[acyl-carrier protein] + acyl carrier protein + CO2  (chloroplast)
   Genes: (genemark_Scaffold_2003-abinit-gene-0.4) or (maker_Scaffold_805-augustus-gene-0.126) or (maker_Scaffold_3095-snap-gene-0.8)

32. 3-oxoacyl-[acyl-carrier-protein] reductase (n-C18:0) (3OAR180), EC 1.1.1.100
   3-Oxooctadecanoyl-[acyl-carrier protein] + H+ + NADPH => (R)-3-Hydroxyoctadecanoyl-[acyl-carrier protein] + NADP+  (chloroplast)
   Genes: (maker_Scaffold_945-augustus-gene-0.41) or (maker_Scaffold_102-augustus-gene-0.32)

33. 3-hydroxyacyl-[acyl-carrier-protein] dehydratase (n-C18:0) (3HAD180), EC 2.3.1.-, 4.2.1.-, 4.2.1.61
   (R)-3-Hydroxyoctadecanoyl-[acyl-carrier protein] => H2O + trans-octadec-2-enoyl-[acyl-carrier protein]  (chloroplast)
   Genes: genemark_Scaffold_793-abinit-gene-0.10

34. enoyl-[acyl-carrier-protein] reductase (NADH) (n-C18:0) (EAR180x), EC 1.3.1.9
   H+ + NADH + trans-octadec-2-enoyl-[acyl-carrier protein] => NAD+ + Octadecanoyl-ACP (n-C18:0ACP)  (chloroplast)
   Genes: maker_Scaffold_224-augustus-gene-0.64

35. long-chain-fatty-acid-[acyl-carrier-protein] ligase (14:0) (AACPS1), EC 6.2.1.20
   acyl carrier protein + ATP + tetradecanoate (n-C14:0) => AMP + H+ + Myristoyl-ACP (n-C14:0ACP) + Diphosphate  (chloroplast)
   Genes: genemark_Scaffold_2156-abinit-gene-0.5 and maker_Scaffold_1801-augustus-gene-0.22

36. fatty-acyl-ACP hydrolase (n-C14:0) (FA140ACPHi), EC 3.1.2.14
   H2O + Myristoyl-ACP (n-C14:0ACP) => acyl carrier protein + H+ + tetradecanoate (n-C14:0)  (chloroplast)
   Genes: maker_Scaffold_329-augustus-gene-0.180

37. long-chain-fatty-acid-[acyl-carrier-protein] ligase (16:0) (AACPS3), EC 6.2.1.20
   acyl carrier protein + ATP + Hexadecanoate (n-C16:0) => AMP + H+ + Palmitoyl-ACP (n-C16:0ACP) + Diphosphate  (chloroplast)
   Genes: genemark_Scaffold_2156-abinit-gene-0.5 and maker_Scaffold_1801-augustus-gene-0.22

38. fatty-acyl-ACP hydrolase (n-C16:0) (FA160ACPHi), EC 3.1.2.14
   H2O + Palmitoyl-ACP (n-C16:0ACP) => acyl carrier protein + H+ + Hexadecanoate (n-C16:0)  (chloroplast)
   Genes: maker_Scaffold_329-augustus-gene-0.180

39. long-chain-fatty-acid-[acyl-carrier-protein] ligase (16:1(9Z)) (AACPS4)
   acyl carrier protein + ATP + Hexadecenoate (16:1(9Z)) => AMP + H+ + cis-hexadec-9-enoyl-[acyl-carrier protein] ((9Z)-n-C16:1) + Diphosphate  (chloroplast)
   Genes: genemark_Scaffold_2156-abinit-gene-0.5 and maker_Scaffold_1801-augustus-gene-0.22

40. 3-oxoacyl-[acyl-carrier-protein] synthase ((11Z)-n-C18:1) (3OAS181), EC 2.3.1.179
   cis-hexadec-9-enoyl-[acyl-carrier protein] ((9Z)-n-C16:1) + Malonyl-[acyl-carrier protein] => 3-oxo-cis-vacc-11-enoyl-[acyl-carrier protein] + acyl carrier protein + CO2  (chloroplast)
   Genes: (genemark_Scaffold_2003-abinit-gene-0.4) or (maker_Scaffold_805-augustus-gene-0.126) or (maker_Scaffold_3095-snap-gene-0.8)

41. 3-oxoacyl-[acyl-carrier-protein] reductase ((11Z)-n-C18:1) (3OAR181), EC 1.1.1.100
   3-oxo-cis-vacc-11-enoyl-[acyl-carrier protein] + H+ + NADPH => (R)-3-hydroxy-cis-vacc-11-enoyl-[acyl-carrier protein] + NADP+  (chloroplast)
   Genes: (maker_Scaffold_945-augustus-gene-0.41) or (maker_Scaffold_102-augustus-gene-0.32)

42. 3-hydroxyacyl-[acyl-carrier-protein] dehydratase ((11Z)-n-C18:1) (3HAD181), EC 4.2.1.61
   (R)-3-hydroxy-cis-vacc-11-enoyl-[acyl-carrier protein] => H2O + trans-3-cis-11-vacceoyl-[acyl-carrier protein]  (chloroplast)
   Genes: genemark_Scaffold_793-abinit-gene-0.10

43. enoyl-[acyl-carrier-protein] reductase (NADH) ((11Z)-n-C18:1) (EAR181x), EC 1.3.1.9
   H+ + NADH + trans-3-cis-11-vacceoyl-[acyl-carrier protein] => NAD+ + cis-octadec-11-enoyl-[acyl-carrier protein] ((11Z)-n-C18:1)  (chloroplast)
   Genes: maker_Scaffold_224-augustus-gene-0.64

44. enoyl-[acyl-carrier-protein] reductase (NADPH) ((11Z)-n-C18:1) (EAR181y), EC 1.3.1.10
   H+ + NADPH + trans-3-cis-11-vacceoyl-[acyl-carrier protein] => NADP+ + cis-octadec-11-enoyl-[acyl-carrier protein] ((11Z)-n-C18:1)  (chloroplast)

45. long-chain-fatty-acid-[acyl-carrier-protein] ligase (18:1(11Z)) (AACPS5)
   acyl carrier protein + ATP + octadecenoate (18:1(11Z)) => AMP + H+ + cis-octadec-11-enoyl-[acyl-carrier protein] ((11Z)-n-C18:1) + Diphosphate  (chloroplast)
   Genes: genemark_Scaffold_2156-abinit-gene-0.5 and maker_Scaffold_1801-augustus-gene-0.22

46. long-chain-fatty-acid-[acyl-carrier-protein] ligase (18:0) (AACPS6), EC 6.2.1.20
   acyl carrier protein + ATP + octadecanoate (n-C18:0) => AMP + H+ + Octadecanoyl-ACP (n-C18:0ACP) + Diphosphate  (chloroplast)
   Genes: genemark_Scaffold_2156-abinit-gene-0.5 and maker_Scaffold_1801-augustus-gene-0.22

47. fatty-acyl-ACP hydrolase ((9Z)-n-C16:1) (FA161ACPHi), EC 3.1.2.14
   H2O + cis-hexadec-9-enoyl-[acyl-carrier protein] ((9Z)-n-C16:1) => acyl carrier protein + H+ + Hexadecenoate (16:1(9Z))  (chloroplast)
   Genes: maker_Scaffold_329-augustus-gene-0.180

48. enoyl-[acyl-carrier-protein] reductase (NADPH) (n-C16:0) (EAR160y), EC 1.3.1.10
   H+ + NADPH + trans-Hexadec-2-enoyl-[acyl-carrier protein] => NADP+ + Palmitoyl-ACP (n-C16:0ACP)  (chloroplast)

49. enoyl-[acyl-carrier-protein] reductase (NADPH) (n-C14:0) (EAR140y), EC 2.3.1.86
   H+ + NADPH + trans-Tetradec-2-enoyl-[acyl-carrier protein] => Myristoyl-ACP (n-C14:0ACP) + NADP+  (chloroplast)

50. fatty-acyl-ACP hydrolase (n-C12:0) (FA120ACPHi), EC 3.1.2.21
   Dodecanoyl-ACP (n-C12:0ACP) + H2O => acyl carrier protein + Dodecanoate (n-C12:0) + H+  (chloroplast)
   Genes: maker_Scaffold_329-augustus-gene-0.180

51. enoyl-[acyl-carrier-protein] reductase (NADPH) (n-C12:0) (EAR120y), EC 2.3.1.86
   H+ + NADPH + trans-Dodec-2-enoyl-[acyl-carrier protein] => Dodecanoyl-ACP (n-C12:0ACP) + NADP+  (chloroplast)

52. fatty-acyl-ACP hydrolase (n-C10:0) (FA100ACPHi), EC 3.1.2.21
   Decanoyl-ACP (n-C10:0ACP) + H2O => acyl carrier protein + Decanoate (n-C10:0) + H+  (chloroplast)
   Genes: maker_Scaffold_329-augustus-gene-0.180

53. enoyl-[acyl-carrier-protein] reductase (NADPH) (n-C10:0) (EAR100y), EC 2.3.1.86
   H+ + NADPH + trans-Dec-2-enoyl-[acyl-carrier protein] => Decanoyl-ACP (n-C10:0ACP) + NADP+  (chloroplast)

54. fatty-acyl-ACP hydrolase (n-C8:0) (FA80ACPHi), EC 3.1.2.21
   H2O + Octanoyl-ACP (n-C8:0ACP) => acyl carrier protein + H+ + octanoate (n-C8:0)  (chloroplast)
   Genes: maker_Scaffold_329-augustus-gene-0.180

55. enoyl-[acyl-carrier-protein] reductase (NADPH) (n-C8:0) (EAR80y), EC 2.3.1.86
   H+ + NADPH + trans-Oct-2-enoyl-[acyl-carrier protein] => NADP+ + Octanoyl-ACP (n-C8:0ACP)  (chloroplast)

56. enoyl-[acyl-carrier-protein] reductase (NADPH) (n-C6:0) (EAR60y), EC 2.3.1.86
   H+ + NADPH + trans-Hex-2-enoyl-[acyl-carrier protein] => Hexanoyl-ACP (n-C6:0ACP) + NADP+  (chloroplast)

57. enoyl-[acyl-carrier-protein] reductase (NADPH) (n-C4:0) (EAR40y), EC 2.3.1.86
   But-2-enoyl-[acyl-carrier protein] + H+ + NADPH => Butyryl-ACP (n-C4:0ACP) + NADP+  (chloroplast)

58. 1D-myo-Inositol 1-phosphate phosphohydrolase (MI1PP), EC 3.1.3.25
   H2O + 1D-myo-Inositol 1-phosphate => myo-Inositol + Phosphate  (cytoplasm)
   Genes: (maker_Scaffold_240-augustus-gene-0.238) or (maker_Scaffold_117-snap-gene-0.87)